A KEGG organism pathway
Organism: Enterobacter hormaechei NCTC 9394 (Prokaryotes > Bacteria > Enterobacteria > Enterobacter) (part 1 of 8)
Genes are placed on KEGG's reference pathway by orthology. The organism may not use every step.

Reaction sequence 1 (genes listed for only part of it)
Step 1: Palmitoyl-CoA <=> trans-Hexadec-2-enoyl-CoA. Palmitoyl-CoA + FAD <=> trans-Hexadec-2-enoyl-CoA + FADH2 (R01279, EC 1.3.99.-). Catalysed by acyl-CoA dehydrogenase: ENC_24700.
Step 2: trans-Hexadec-2-enoyl-CoA <=> (S)-3-Hydroxyhexadecanoyl-CoA. (S)-3-Hydroxyhexadecanoyl-CoA <=> trans-Hexadec-2-enoyl-CoA + H2O (R04738, EC 4.2.1.17). Catalysed by enoyl-CoA hydratase: ENC_11660; 3-hydroxyacyl-CoA dehydrogenase / enoyl-CoA hydratase / 3-hydroxybutyryl-CoA epimerase: ENC_38740; 3-hydroxyacyl-CoA dehydrogenase / enoyl-CoA hydratase / 3-hydroxybutyryl-CoA epimerase / enoyl-CoA isomerase: ENC_47270.
Step 3: (S)-3-Hydroxyhexadecanoyl-CoA <=> 3-Oxopalmitoyl-CoA. (S)-3-Hydroxyhexadecanoyl-CoA + NAD+ <=> 3-Oxopalmitoyl-CoA + NADH + H+ (R04737, EC 1.1.1.35). Catalysed by 3-hydroxyacyl-CoA dehydrogenase / enoyl-CoA hydratase / 3-hydroxybutyryl-CoA epimerase: ENC_38740; 3-hydroxyacyl-CoA dehydrogenase / enoyl-CoA hydratase / 3-hydroxybutyryl-CoA epimerase / enoyl-CoA isomerase: ENC_47270.
Step 4: 3-Oxopalmitoyl-CoA <=> Tetradecanoyl-CoA + Acetyl-CoA. Tetradecanoyl-CoA + Acetyl-CoA <=> CoA + 3-Oxopalmitoyl-CoA (R03991, EC 2.3.1.16). Catalysed by acetyl-CoA acyltransferase: ENC_38730, ENC_47280.
Step 5: Tetradecanoyl-CoA <=> trans-Tetradec-2-enoyl-CoA. Tetradecanoyl-CoA + FAD <=> trans-Tetradec-2-enoyl-CoA + FADH2 (R03990, EC 1.3.99.-). Catalysed by acyl-CoA dehydrogenase: ENC_24700.
Step 6: trans-Tetradec-2-enoyl-CoA <=> (S)-3-Hydroxytetradecanoyl-CoA. (S)-3-Hydroxytetradecanoyl-CoA <=> trans-Tetradec-2-enoyl-CoA + H2O (R04740, EC 4.2.1.17). Catalysed by enoyl-CoA hydratase: ENC_11660; 3-hydroxyacyl-CoA dehydrogenase / enoyl-CoA hydratase / 3-hydroxybutyryl-CoA epimerase: ENC_38740; 3-hydroxyacyl-CoA dehydrogenase / enoyl-CoA hydratase / 3-hydroxybutyryl-CoA epimerase / enoyl-CoA isomerase: ENC_47270.
Step 7: (S)-3-Hydroxytetradecanoyl-CoA <=> 3-Oxotetradecanoyl-CoA. (S)-3-Hydroxytetradecanoyl-CoA + NAD+ <=> 3-Oxotetradecanoyl-CoA + NADH (R04739, EC 1.1.1.35). Catalysed by 3-hydroxyacyl-CoA dehydrogenase / enoyl-CoA hydratase / 3-hydroxybutyryl-CoA epimerase: ENC_38740; 3-hydroxyacyl-CoA dehydrogenase / enoyl-CoA hydratase / 3-hydroxybutyryl-CoA epimerase / enoyl-CoA isomerase: ENC_47270.
Step 8: 3-Oxotetradecanoyl-CoA <=> Lauroyl-CoA + Acetyl-CoA. Lauroyl-CoA + Acetyl-CoA <=> CoA + 3-Oxotetradecanoyl-CoA (R03858, EC 2.3.1.16). Catalysed by acetyl-CoA acyltransferase: ENC_38730, ENC_47280.
Step 9: Lauroyl-CoA <=> 2-trans-Dodecenoyl-CoA. Lauroyl-CoA + FAD <=> 2-trans-Dodecenoyl-CoA + FADH2 (R03857, EC 1.3.99.-). Catalysed by acyl-CoA dehydrogenase: ENC_24700.
Step 10: 2-trans-Dodecenoyl-CoA <=> (S)-3-Hydroxydodecanoyl-CoA. (S)-3-Hydroxydodecanoyl-CoA <=> 2-trans-Dodecenoyl-CoA + H2O (R04170, EC 4.2.1.17). Catalysed by enoyl-CoA hydratase: ENC_11660; 3-hydroxyacyl-CoA dehydrogenase / enoyl-CoA hydratase / 3-hydroxybutyryl-CoA epimerase: ENC_38740; 3-hydroxyacyl-CoA dehydrogenase / enoyl-CoA hydratase / 3-hydroxybutyryl-CoA epimerase / enoyl-CoA isomerase: ENC_47270.
Step 11: (S)-3-Hydroxydodecanoyl-CoA <=> 3-Oxododecanoyl-CoA. (S)-3-Hydroxydodecanoyl-CoA + NAD+ <=> 3-Oxododecanoyl-CoA + NADH + H+ (R04741, EC 1.1.1.35). Catalysed by 3-hydroxyacyl-CoA dehydrogenase / enoyl-CoA hydratase / 3-hydroxybutyryl-CoA epimerase: ENC_38740; 3-hydroxyacyl-CoA dehydrogenase / enoyl-CoA hydratase / 3-hydroxybutyryl-CoA epimerase / enoyl-CoA isomerase: ENC_47270.
Step 12: 3-Oxododecanoyl-CoA <=> Decanoyl-CoA + Acetyl-CoA. Decanoyl-CoA + Acetyl-CoA <=> CoA + 3-Oxododecanoyl-CoA (R04742, EC 2.3.1.16). Catalysed by acetyl-CoA acyltransferase: ENC_38730, ENC_47280.
Step 13: Decanoyl-CoA <=> trans-Dec-2-enoyl-CoA. Decanoyl-CoA + FAD <=> trans-Dec-2-enoyl-CoA + FADH2 (R04754, EC 1.3.99.-). Catalysed by acyl-CoA dehydrogenase: ENC_24700.
Step 14: trans-Dec-2-enoyl-CoA <=> (S)-Hydroxydecanoyl-CoA. (S)-Hydroxydecanoyl-CoA <=> trans-Dec-2-enoyl-CoA + H2O (R04744, EC 4.2.1.17). Catalysed by enoyl-CoA hydratase: ENC_11660; 3-hydroxyacyl-CoA dehydrogenase / enoyl-CoA hydratase / 3-hydroxybutyryl-CoA epimerase: ENC_38740; 3-hydroxyacyl-CoA dehydrogenase / enoyl-CoA hydratase / 3-hydroxybutyryl-CoA epimerase / enoyl-CoA isomerase: ENC_47270.
Step 15: (S)-Hydroxydecanoyl-CoA <=> 3-Oxodecanoyl-CoA. Reaction R04743. No gene is listed for this step.
Step 16: 3-Oxodecanoyl-CoA <=> Octanoyl-CoA + Acetyl-CoA. Octanoyl-CoA + Acetyl-CoA <=> CoA + 3-Oxodecanoyl-CoA (R03778, EC 2.3.1.16). Catalysed by acetyl-CoA acyltransferase: ENC_38730, ENC_47280.
Step 17: Octanoyl-CoA <=> trans-Oct-2-enoyl-CoA. Octanoyl-CoA + FAD <=> trans-Oct-2-enoyl-CoA + FADH2 (R03777, EC 1.3.99.-). Catalysed by acyl-CoA dehydrogenase: ENC_24700.
Step 18: trans-Oct-2-enoyl-CoA <=> (S)-3-Hydroxyoctanoyl-CoA. (S)-3-Hydroxyoctanoyl-CoA <=> trans-Oct-2-enoyl-CoA + H2O (R04746, EC 4.2.1.17). Catalysed by enoyl-CoA hydratase: ENC_11660; 3-hydroxyacyl-CoA dehydrogenase / enoyl-CoA hydratase / 3-hydroxybutyryl-CoA epimerase: ENC_38740; 3-hydroxyacyl-CoA dehydrogenase / enoyl-CoA hydratase / 3-hydroxybutyryl-CoA epimerase / enoyl-CoA isomerase: ENC_47270.
Step 19: (S)-3-Hydroxyoctanoyl-CoA <=> 3-Oxooctanoyl-CoA. (S)-3-Hydroxyoctanoyl-CoA + NAD+ <=> 3-Oxooctanoyl-CoA + NADH + H+ (R04745, EC 1.1.1.35). Catalysed by 3-hydroxyacyl-CoA dehydrogenase / enoyl-CoA hydratase / 3-hydroxybutyryl-CoA epimerase: ENC_38740; 3-hydroxyacyl-CoA dehydrogenase / enoyl-CoA hydratase / 3-hydroxybutyryl-CoA epimerase / enoyl-CoA isomerase: ENC_47270.
Step 20: 3-Oxooctanoyl-CoA <=> Hexanoyl-CoA + Acetyl-CoA. Hexanoyl-CoA + Acetyl-CoA <=> CoA + 3-Oxooctanoyl-CoA (R04747, EC 2.3.1.16). Catalysed by acetyl-CoA acyltransferase: ENC_38730, ENC_47280.
Step 21: Hexanoyl-CoA <=> trans-Hex-2-enoyl-CoA. Hexanoyl-CoA + FAD <=> trans-Hex-2-enoyl-CoA + FADH2 (R04751, EC 1.3.99.-). Catalysed by acyl-CoA dehydrogenase: ENC_24700.
Step 22: trans-Hex-2-enoyl-CoA <=> (S)-Hydroxyhexanoyl-CoA. (S)-Hydroxyhexanoyl-CoA <=> trans-Hex-2-enoyl-CoA + H2O (R04749, EC 4.2.1.17). Catalysed by enoyl-CoA hydratase: ENC_11660; 3-hydroxyacyl-CoA dehydrogenase / enoyl-CoA hydratase / 3-hydroxybutyryl-CoA epimerase: ENC_38740; 3-hydroxyacyl-CoA dehydrogenase / enoyl-CoA hydratase / 3-hydroxybutyryl-CoA epimerase / enoyl-CoA isomerase: ENC_47270.
Step 23: (S)-Hydroxyhexanoyl-CoA <=> 3-Oxohexanoyl-CoA. (S)-Hydroxyhexanoyl-CoA + NAD+ <=> 3-Oxohexanoyl-CoA + NADH + H+ (R04748, EC 1.1.1.35). Catalysed by 3-hydroxyacyl-CoA dehydrogenase / enoyl-CoA hydratase / 3-hydroxybutyryl-CoA epimerase: ENC_38740; 3-hydroxyacyl-CoA dehydrogenase / enoyl-CoA hydratase / 3-hydroxybutyryl-CoA epimerase / enoyl-CoA isomerase: ENC_47270.
Step 24: 3-Oxohexanoyl-CoA <=> Butanoyl-CoA + Acetyl-CoA. Acetyl-CoA + Butanoyl-CoA <=> CoA + 3-Oxohexanoyl-CoA (R01177, EC 2.3.1.16, 2.3.1.9). Catalysed by acetyl-CoA C-acetyltransferase: ENC_30930; acetyl-CoA acyltransferase: ENC_38730, ENC_47280.
Step 25: Butanoyl-CoA <=> Crotonoyl-CoA. Butanoyl-CoA + FAD <=> FADH2 + Crotonoyl-CoA (R01175, EC 1.3.99.-). Catalysed by acyl-CoA dehydrogenase: ENC_24700.
Step 26: Crotonoyl-CoA <=> (S)-3-Hydroxybutanoyl-CoA. (S)-3-Hydroxybutanoyl-CoA <=> Crotonoyl-CoA + H2O (R03026, EC 4.2.1.17). Catalysed by enoyl-CoA hydratase: ENC_11660; 3-hydroxyacyl-CoA dehydrogenase / enoyl-CoA hydratase / 3-hydroxybutyryl-CoA epimerase: ENC_38740; 3-hydroxyacyl-CoA dehydrogenase / enoyl-CoA hydratase / 3-hydroxybutyryl-CoA epimerase / enoyl-CoA isomerase: ENC_47270.
Step 27: (S)-3-Hydroxybutanoyl-CoA <=> Acetoacetyl-CoA. (S)-3-Hydroxybutanoyl-CoA + NAD+ <=> Acetoacetyl-CoA + NADH + H+ (R01975, EC 1.1.1.35). Catalysed by 3-hydroxyacyl-CoA dehydrogenase / enoyl-CoA hydratase / 3-hydroxybutyryl-CoA epimerase: ENC_38740; 3-hydroxyacyl-CoA dehydrogenase / enoyl-CoA hydratase / 3-hydroxybutyryl-CoA epimerase / enoyl-CoA isomerase: ENC_47270.
Step 28: Acetoacetyl-CoA <=> Acetyl-CoA. 2 Acetyl-CoA <=> CoA + Acetoacetyl-CoA (R00238, EC 2.3.1.16, 2.3.1.9). Catalysed by acetyl-CoA C-acetyltransferase: ENC_30930; acetyl-CoA acyltransferase: ENC_38730, ENC_47280.

Reaction sequence 2
Step 1: beta-D-Glucose 6-phosphate <=> D-Glucono-1,5-lactone 6-phosphate. beta-D-Glucose 6-phosphate + NADP+ <=> D-Glucono-1,5-lactone 6-phosphate + NADPH + H+ (R02736, EC 1.1.1.363, 1.1.1.49). Catalysed by glucose-6-phosphate 1-dehydrogenase: ENC_06430. Alternatively: beta-D-Glucose 6-phosphate + NAD+ <=> D-Glucono-1,5-lactone 6-phosphate + NADH + H+ (R10907, EC 1.1.1.363). Catalysed by glucose-6-phosphate 1-dehydrogenase: ENC_06430.
Step 2: D-Glucono-1,5-lactone 6-phosphate <=> 6-Phospho-D-gluconate. D-Glucono-1,5-lactone 6-phosphate + H2O <=> 6-Phospho-D-gluconate (R02035, EC 3.1.1.31). Catalysed by 6-phosphogluconolactonase: ENC_19720, ENC_43540.
Step 3: 6-Phospho-D-gluconate <=> D-Ribulose 5-phosphate. 6-Phospho-D-gluconate + NADP+ <=> D-Ribulose 5-phosphate + CO2 + NADPH + H+ (R01528, EC 1.1.1.44). Catalysed by 6-phosphogluconate dehydrogenase: ENC_41380. Alternatively: 6-Phospho-D-gluconate + NAD+ <=> D-Ribulose 5-phosphate + CO2 + NADH + H+ (R10221, EC 1.1.1.343). Catalysed by 6-phosphogluconate dehydrogenase: ENC_41380.
Step 4: D-Ribulose 5-phosphate <=> D-Xylulose 5-phosphate (R01529, EC 5.1.3.1). Catalysed by ribulose-phosphate 3-epimerase: ENC_25830.
Step 5: From the product of step 3: D-Ribulose 5-phosphate <=> D-Ribose 5-phosphate. D-Ribose 5-phosphate <=> D-Ribulose 5-phosphate (R01056, EC 5.3.1.6). Catalysed by ribose 5-phosphate isomerase A: ENC_31530; ribose 5-phosphate isomerase B: ENC_05240.
Step 6: D-Ribose 5-phosphate + D-Xylulose 5-phosphate <=> Sedoheptulose 7-phosphate + D-Glyceraldehyde 3-phosphate. Sedoheptulose 7-phosphate + D-Glyceraldehyde 3-phosphate <=> D-Ribose 5-phosphate + D-Xylulose 5-phosphate (R01641, EC 2.2.1.1). Catalysed by transketolase: ENC_31720, ENC_38200, ENC_39120, ENC_39130.
Step 7: Sedoheptulose 7-phosphate + D-Glyceraldehyde 3-phosphate <=> D-Erythrose 4-phosphate + D-Fructose 6-phosphate (R08575, EC 2.2.1.2). Catalysed by transaldolase: ENC_38210, ENC_45320.
Step 8: D-Erythrose 4-phosphate + D-Xylulose 5-phosphate <=> D-Fructose 6-phosphate + D-Glyceraldehyde 3-phosphate. D-Fructose 6-phosphate + D-Glyceraldehyde 3-phosphate <=> D-Erythrose 4-phosphate + D-Xylulose 5-phosphate (R01067, EC 2.2.1.1). Catalysed by transketolase: ENC_31720, ENC_38200, ENC_39120, ENC_39130.
Step 9: D-Fructose 6-phosphate <=> alpha-D-Glucose 6-phosphate. alpha-D-Glucose 6-phosphate <=> D-Fructose 6-phosphate (R13199, EC 5.3.1.9). Catalysed by glucose-6-phosphate isomerase: ENC_04560; glucose-6-phosphate isomerase, archaeal: ENC_45480, ENC_45490.
Step 10: alpha-D-Glucose 6-phosphate <=> beta-D-Glucose 6-phosphate (R02739, EC 5.1.3.15, 5.3.1.9). Catalysed by glucose-6-phosphate 1-epimerase: ENC_14770; glucose-6-phosphate isomerase: ENC_04560; glucose-6-phosphate isomerase, archaeal: ENC_45480, ENC_45490.

Reaction sequence 3
Step 1: Pyruvate <=> (S)-2-Acetolactate. (S)-2-Acetolactate + CO2 <=> 2 Pyruvate (R00226, EC 2.2.1.6). Catalysed by acetolactate synthase I/II/III large subunit: ENC_03610, ENC_31750, ENC_45900; acetolactate synthase I/III small subunit: ENC_03600, ENC_45910; acetolactate synthase II small subunit: ENC_47820.
Step 2: (S)-2-Acetolactate <=> 3-Hydroxy-3-methyl-2-oxobutanoic acid (R05071, EC 1.1.1.86). Catalysed by ketol-acid reductoisomerase: ENC_47770.
Step 3: 3-Hydroxy-3-methyl-2-oxobutanoic acid => (R)-2,3-Dihydroxy-3-methylbutanoate. (R)-2,3-Dihydroxy-3-methylbutanoate + NADP+ <=> 3-Hydroxy-3-methyl-2-oxobutanoic acid + NADPH + H+ (R04440, EC 1.1.1.86). Catalysed by ketol-acid reductoisomerase: ENC_47770.
- Alternative to steps 2-3: (S)-2-Acetolactate => (R)-2,3-Dihydroxy-3-methylbutanoate. (R)-2,3-Dihydroxy-3-methylbutanoate + NADP+ <=> (S)-2-Acetolactate + NADPH + H+ (R04439, EC 1.1.1.86). Catalysed by ketol-acid reductoisomerase: ENC_47770.
Step 4: (R)-2,3-Dihydroxy-3-methylbutanoate <=> 3-Methyl-2-oxobutanoic acid. (R)-2,3-Dihydroxy-3-methylbutanoate <=> 3-Methyl-2-oxobutanoic acid + H2O (R04441, EC 4.2.1.9). Catalysed by dihydroxy-acid dehydratase: ENC_47800.
Step 5: 3-Methyl-2-oxobutanoic acid <=> L-Valine. L-Valine + 2-Oxoglutarate <=> 3-Methyl-2-oxobutanoic acid + L-Glutamate (R01214, EC 2.6.1.42). Catalysed by branched-chain amino acid aminotransferase: ENC_47810.
Step 6: New starting compound: 2-Oxobutanoate <=> (S)-2-Aceto-2-hydroxybutanoate. Pyruvate + 2-Oxobutanoate <=> (S)-2-Aceto-2-hydroxybutanoate + CO2 (R08648, EC 2.2.1.6). Catalysed by acetolactate synthase I/II/III large subunit: ENC_03610, ENC_31750, ENC_45900; acetolactate synthase I/III small subunit: ENC_03600, ENC_45910; acetolactate synthase II small subunit: ENC_47820.
Step 7: (S)-2-Aceto-2-hydroxybutanoate <=> (R)-3-Hydroxy-3-methyl-2-oxopentanoate (R05069, EC 1.1.1.86). Catalysed by ketol-acid reductoisomerase: ENC_47770.
Step 8: (R)-3-Hydroxy-3-methyl-2-oxopentanoate => (R)-2,3-Dihydroxy-3-methylpentanoate. (R)-2,3-Dihydroxy-3-methylpentanoate + NADP+ <=> (R)-3-Hydroxy-3-methyl-2-oxopentanoate + NADPH + H+ (R05068, EC 1.1.1.86). Catalysed by ketol-acid reductoisomerase: ENC_47770.
Step 9: (R)-2,3-Dihydroxy-3-methylpentanoate <=> (S)-3-Methyl-2-oxopentanoic acid. (R)-2,3-Dihydroxy-3-methylpentanoate <=> (S)-3-Methyl-2-oxopentanoic acid + H2O (R05070, EC 4.2.1.9). Catalysed by dihydroxy-acid dehydratase: ENC_47800.
Step 10: (S)-3-Methyl-2-oxopentanoic acid <=> L-Isoleucine. L-Isoleucine + 2-Oxoglutarate <=> (S)-3-Methyl-2-oxopentanoic acid + L-Glutamate (R02199, EC 2.6.1.42). Catalysed by branched-chain amino acid aminotransferase: ENC_47810.

Reaction sequence 4
Step 1: 5-Phospho-alpha-D-ribose 1-diphosphate <=> 1-(5-Phospho-D-ribosyl)-ATP. 1-(5-Phospho-D-ribosyl)-ATP + Diphosphate <=> ATP + 5-Phospho-alpha-D-ribose 1-diphosphate (R01071, EC 2.4.2.17). Catalysed by ATP phosphoribosyltransferase: ENC_41500.
Step 2: 1-(5-Phospho-D-ribosyl)-ATP <=> Phosphoribosyl-AMP. 1-(5-Phospho-D-ribosyl)-ATP + H2O <=> Phosphoribosyl-AMP + Diphosphate (R04035, EC 3.6.1.31). Catalysed by phosphoribosyl-AMP cyclohydrolase / phosphoribosyl-ATP pyrophosphohydrolase: ENC_41430.
Step 3: Phosphoribosyl-AMP <=> 5-(5-Phospho-D-ribosylaminoformimino)-1-(5-phosphoribosyl)-imidazole-4-carboxamide. Phosphoribosyl-AMP + H2O <=> 5-(5-Phospho-D-ribosylaminoformimino)-1-(5-phosphoribosyl)-imidazole-4-carboxamide (R04037, EC 3.5.4.19). Catalysed by phosphoribosyl-AMP cyclohydrolase / phosphoribosyl-ATP pyrophosphohydrolase: ENC_41430.
Step 4: 5-(5-Phospho-D-ribosylaminoformimino)-1-(5-phosphoribosyl)-imidazole-4-carboxamide <=> N-(5'-Phospho-D-1'-ribulosylformimino)-5-amino-1-(5''-phospho-D-ribosyl)-4-imidazolecarboxamide (R04640, EC 5.3.1.16). Catalysed by phosphoribosylformimino-5-aminoimidazole carboxamide ribotide isomerase: ENC_41450.
Step 5: N-(5'-Phospho-D-1'-ribulosylformimino)-5-amino-1-(5''-phospho-D-ribosyl)-4-imidazolecarboxamide <=> D-erythro-1-(Imidazol-4-yl)glycerol 3-phosphate. N-(5'-Phospho-D-1'-ribulosylformimino)-5-amino-1-(5''-phospho-D-ribosyl)-4-imidazolecarboxamide + L-Glutamine <=> D-erythro-1-(Imidazol-4-yl)glycerol 3-phosphate + 1-(5'-Phosphoribosyl)-5-amino-4-imidazolecarboxamide + L-Glutamate (R04558, EC 4.3.2.10). Catalysed by imidazole glycerol-phosphate synthase subunit HisF: ENC_41440; imidazole glycerol-phosphate synthase subunit HisH: ENC_41460.
Step 6: D-erythro-1-(Imidazol-4-yl)glycerol 3-phosphate <=> 3-(Imidazol-4-yl)-2-oxopropyl phosphate. D-erythro-1-(Imidazol-4-yl)glycerol 3-phosphate <=> 3-(Imidazol-4-yl)-2-oxopropyl phosphate + H2O (R03457, EC 4.2.1.19). Catalysed by imidazoleglycerol-phosphate dehydratase / histidinol-phosphatase: ENC_41470.
Step 7: 3-(Imidazol-4-yl)-2-oxopropyl phosphate <=> L-Histidinol phosphate. L-Histidinol phosphate + 2-Oxoglutarate <=> 3-(Imidazol-4-yl)-2-oxopropyl phosphate + L-Glutamate (R03243, EC 2.6.1.9). Catalysed by histidinol-phosphate aminotransferase: ENC_41480.
Step 8: L-Histidinol phosphate <=> L-Histidinol. L-Histidinol phosphate + H2O <=> L-Histidinol + Orthophosphate (R03013, EC 3.1.3.15). Catalysed by imidazoleglycerol-phosphate dehydratase / histidinol-phosphatase: ENC_41470.
Step 9: L-Histidinol <=> L-Histidinal. L-Histidinol + NAD+ <=> L-Histidinal + NADH + H+ (R03012, EC 1.1.1.23). Catalysed by histidinol dehydrogenase: ENC_41490.
Step 10: L-Histidinal <=> L-Histidine. L-Histidinal + H2O + NAD+ <=> L-Histidine + NADH + H+ (R01163, EC 1.1.1.23). Catalysed by histidinol dehydrogenase: ENC_41490.

Reaction sequence 5
Step 1: alpha-D-Glucose <=> alpha-D-Glucose 6-phosphate. ATP + alpha-D-Glucose <=> ADP + alpha-D-Glucose 6-phosphate (R01786, EC 2.7.1.2). Catalysed by glucokinase: ENC_38610.
Step 2: alpha-D-Glucose 6-phosphate <=> D-Fructose 6-phosphate. Reaction R13199 (ENC_04560, ENC_45480, ENC_45490), as in step 9 of reaction sequence 2.
Step 3: D-Fructose 6-phosphate <=> D-Fructose 1,6-bisphosphate. ATP + D-Fructose 6-phosphate <=> ADP + D-Fructose 1,6-bisphosphate (R00756, EC 2.7.1.11). Catalysed by 6-phosphofructokinase 1: ENC_00770; 6-phosphofructokinase 2: ENC_14230.
Step 4: D-Fructose 1,6-bisphosphate <=> Glycerone phosphate + D-Glyceraldehyde 3-phosphate (R01068, EC 4.1.2.13). Catalysed by fructose-bisphosphate aldolase, class II: ENC_05120; fructose-bisphosphate aldolase, class I: ENC_40640.
Step 5: Glycerone phosphate <=> D-Glyceraldehyde 3-phosphate. D-Glyceraldehyde 3-phosphate <=> Glycerone phosphate (R01015, EC 5.3.1.1). Catalysed by triosephosphate isomerase (TIM): ENC_00810.
Step 6: D-Glyceraldehyde 3-phosphate <=> 3-Phospho-D-glyceroyl phosphate. D-Glyceraldehyde 3-phosphate + Orthophosphate + NAD+ <=> 3-Phospho-D-glyceroyl phosphate + NADH + H+ (R01061, EC 1.2.1.12). Catalysed by glyceraldehyde 3-phosphate dehydrogenase (phosphorylating): ENC_07150, ENC_14760.
Step 7: 3-Phospho-D-glyceroyl phosphate <=> 3-Phospho-D-glycerate. ATP + 3-Phospho-D-glycerate <=> ADP + 3-Phospho-D-glyceroyl phosphate (R01512, EC 2.7.2.3). Catalysed by phosphoglycerate kinase: ENC_31600.
Step 8: 3-Phospho-D-glycerate <=> 2-Phospho-D-glycerate. 2-Phospho-D-glycerate <=> 3-Phospho-D-glycerate (R01518, EC 5.4.2.11, 5.4.2.12). Catalysed by 2,3-bisphosphoglycerate-dependent phosphoglycerate mutase: ENC_19870; 2,3-bisphosphoglycerate-independent phosphoglycerate mutase: ENC_02300; 2,3-bisphosphoglycerate-dependent phosphoglycerate mutase: ENC_45200.
Step 9: 2-Phospho-D-glycerate <=> Phosphoenolpyruvate. 2-Phospho-D-glycerate <=> Phosphoenolpyruvate + H2O (R00658, EC 4.2.1.11). Catalysed by enolase 1/2/3: ENC_30220.
Step 10: Phosphoenolpyruvate <=> Pyruvate. ATP + Pyruvate <=> ADP + Phosphoenolpyruvate (R00200, EC 2.7.1.40). Catalysed by pyruvate kinase: ENC_06410, ENC_13620.

Reaction sequence 6
Step 1: L-Aspartate <=> 4-Phospho-L-aspartate. ATP + L-Aspartate <=> ADP + 4-Phospho-L-aspartate (R00480, EC 2.7.2.4). Catalysed by aspartate kinase: ENC_04550; bifunctional aspartokinase / homoserine dehydrogenase 1: ENC_45260; bifunctional aspartokinase / homoserine dehydrogenase 2: ENC_01020.
Step 2: 4-Phospho-L-aspartate <=> L-Aspartate 4-semialdehyde. L-Aspartate 4-semialdehyde + Orthophosphate + NADP+ <=> 4-Phospho-L-aspartate + NADPH + H+ (R02291, EC 1.2.1.11). Catalysed by aspartate-semialdehyde dehydrogenase: ENC_26270.
Step 3: L-Aspartate 4-semialdehyde <=> (2S,4S)-4-Hydroxy-2,3,4,5-tetrahydrodipicolinate. L-Aspartate 4-semialdehyde + Pyruvate <=> (2S,4S)-4-Hydroxy-2,3,4,5-tetrahydrodipicolinate + H2O (R10147, EC 4.3.3.7). Catalysed by 4-hydroxy-tetrahydrodipicolinate synthase: ENC_37950.
Step 4: (2S,4S)-4-Hydroxy-2,3,4,5-tetrahydrodipicolinate <=> 2,3,4,5-Tetrahydrodipicolinate. 2,3,4,5-Tetrahydrodipicolinate + NAD+ + H2O <=> (2S,4S)-4-Hydroxy-2,3,4,5-tetrahydrodipicolinate + NADH + H+ (R04198, EC 1.17.1.8). Catalysed by 4-hydroxy-tetrahydrodipicolinate reductase: ENC_45560. Alternatively: 2,3,4,5-Tetrahydrodipicolinate + NADP+ + H2O <=> (2S,4S)-4-Hydroxy-2,3,4,5-tetrahydrodipicolinate + NADPH + H+ (R04199, EC 1.17.1.8). Catalysed by 4-hydroxy-tetrahydrodipicolinate reductase: ENC_45560.
Step 5: 2,3,4,5-Tetrahydrodipicolinate <=> N-Succinyl-2-L-amino-6-oxoheptanedioate. Succinyl-CoA + 2,3,4,5-Tetrahydrodipicolinate + H2O <=> CoA + N-Succinyl-2-L-amino-6-oxoheptanedioate (R04365, EC 2.3.1.117). Catalysed by 2,3,4,5-tetrahydropyridine-2,6-dicarboxylate N-succinyltransferase: ENC_46870.
Step 6: N-Succinyl-2-L-amino-6-oxoheptanedioate <=> N-Succinyl-LL-2,6-diaminoheptanedioate. N-Succinyl-LL-2,6-diaminoheptanedioate + 2-Oxoglutarate <=> N-Succinyl-2-L-amino-6-oxoheptanedioate + L-Glutamate (R04475, EC 2.6.1.17). Catalysed by acetylornithine/N-succinyldiaminopimelate aminotransferase: ENC_25710.
Step 7: N-Succinyl-LL-2,6-diaminoheptanedioate <=> LL-2,6-Diaminoheptanedioate. N-Succinyl-LL-2,6-diaminoheptanedioate + H2O <=> Succinate + LL-2,6-Diaminoheptanedioate (R02734, EC 3.5.1.18). Catalysed by succinyl-diaminopimelate desuccinylase: ENC_38020.
Step 8: LL-2,6-Diaminoheptanedioate <=> meso-2,6-Diaminoheptanedioate (R02735, EC 5.1.1.7). Catalysed by diaminopimelate epimerase: ENC_01980.
Step 9: meso-2,6-Diaminoheptanedioate <=> L-Lysine. meso-2,6-Diaminoheptanedioate <=> L-Lysine + CO2 (R00451, EC 4.1.1.20). Catalysed by diaminopimelate decarboxylase: ENC_30780.

Reaction sequence 7
Step 1: GTP <=> 2,5-Diamino-6-(5-phospho-D-ribosylamino)pyrimidin-4(3H)-one. GTP + 4 H2O <=> Formate + 2,5-Diamino-6-(5-phospho-D-ribosylamino)pyrimidin-4(3H)-one + 2 Orthophosphate (R00425, EC 3.5.4.25). Catalysed by GTP cyclohydrolase II: ENC_08380.
Step 2: 2,5-Diamino-6-(5-phospho-D-ribosylamino)pyrimidin-4(3H)-one <=> 5-Amino-6-(5'-phosphoribosylamino)uracil. 2,5-Diamino-6-(5-phospho-D-ribosylamino)pyrimidin-4(3H)-one + H2O <=> 5-Amino-6-(5'-phosphoribosylamino)uracil + Ammonia (R03459, EC 3.5.4.26). Catalysed by diaminohydroxyphosphoribosylaminopyrimidine deaminase / 5-amino-6-(5-phosphoribosylamino)uracil reductase: ENC_23450.
Step 3: 5-Amino-6-(5'-phosphoribosylamino)uracil <=> 5-Amino-6-(5'-phospho-D-ribitylamino)uracil. 5-Amino-6-(5'-phospho-D-ribitylamino)uracil + NADP+ <=> 5-Amino-6-(5'-phosphoribosylamino)uracil + NADPH + H+ (R03458, EC 1.1.1.193). Catalysed by diaminohydroxyphosphoribosylaminopyrimidine deaminase / 5-amino-6-(5-phosphoribosylamino)uracil reductase: ENC_23450.
Step 4: 5-Amino-6-(5'-phospho-D-ribitylamino)uracil <=> 5-Amino-6-(1-D-ribitylamino)uracil. 5-Amino-6-(5'-phospho-D-ribitylamino)uracil + H2O <=> 5-Amino-6-(1-D-ribitylamino)uracil + Orthophosphate (R07280, EC 3.1.3.104). Catalysed by FMN hydrolase / 5-amino-6-(5-phospho-D-ribitylamino)uracil phosphatase: ENC_18680; FMN hydrolase / 5-amino-6-(5-phospho-D-ribitylamino)uracil phosphatase: ENC_01950.
Step 5: New starting compound: D-Ribulose 5-phosphate <=> L-3,4-Dihydroxybutan-2-one 4-phosphate. D-Ribulose 5-phosphate <=> L-3,4-Dihydroxybutan-2-one 4-phosphate + Formate (R07281, EC 4.1.99.12). Catalysed by 3,4-dihydroxy 2-butanone 4-phosphate synthase: ENC_32880.
Step 6: 5-Amino-6-(1-D-ribitylamino)uracil + L-3,4-Dihydroxybutan-2-one 4-phosphate <=> 6,7-Dimethyl-8-(D-ribityl)lumazine. 5-Amino-6-(1-D-ribitylamino)uracil + L-3,4-Dihydroxybutan-2-one 4-phosphate <=> 6,7-Dimethyl-8-(D-ribityl)lumazine + 2 H2O + Orthophosphate (R04457, EC 2.5.1.78). Catalysed by 6,7-dimethyl-8-ribityllumazine synthase: ENC_23440.
Step 7: 6,7-Dimethyl-8-(D-ribityl)lumazine <=> Riboflavin. 2 6,7-Dimethyl-8-(D-ribityl)lumazine <=> Riboflavin + 5-Amino-6-(1-D-ribitylamino)uracil (R00066, EC 2.5.1.9). Catalysed by riboflavin synthase: ENC_13370.
Step 8: Riboflavin <=> FMN. ATP + Riboflavin <=> ADP + FMN (R00549, EC 2.7.1.26). Catalysed by riboflavin kinase / FMN adenylyltransferase: ENC_45420.
Step 9: FMN <=> FAD. ATP + FMN <=> Diphosphate + FAD (R00161, EC 2.7.7.2). Catalysed by riboflavin kinase / FMN adenylyltransferase: ENC_45420.

Reaction sequence 8
Step 1: Oxaloacetate <=> Phosphoenolpyruvate. ATP + Oxaloacetate <=> ADP + Phosphoenolpyruvate + CO2 (R00341, EC 4.1.1.49). Catalysed by phosphoenolpyruvate carboxykinase (ATP): ENC_26030.
Step 2: Phosphoenolpyruvate <=> 2-Phospho-D-glycerate. Reaction R00658 (ENC_30220), as in step 9 of reaction sequence 5.
Step 3: 2-Phospho-D-glycerate <=> 3-Phospho-D-glycerate. Reaction R01518 (ENC_19870, ENC_02300, ENC_45200), as in step 8 of reaction sequence 5.
Step 4: 3-Phospho-D-glycerate <=> 3-Phospho-D-glyceroyl phosphate. Reaction R01512 (ENC_31600), as in step 7 of reaction sequence 5.
Step 5: 3-Phospho-D-glyceroyl phosphate <=> D-Glyceraldehyde 3-phosphate. Reaction R01061 (ENC_07150, ENC_14760), as in step 6 of reaction sequence 5.
Step 6: D-Glyceraldehyde 3-phosphate <=> Glycerone phosphate. Reaction R01015 (ENC_00810), as in step 5 of reaction sequence 5.
Step 7: Glycerone phosphate + D-Glyceraldehyde 3-phosphate <=> D-Fructose 1,6-bisphosphate. Reaction R01068 (ENC_05120, ENC_40640), as in step 4 of reaction sequence 5.
Step 8: D-Fructose 1,6-bisphosphate <=> D-Fructose 6-phosphate. D-Fructose 1,6-bisphosphate + H2O <=> D-Fructose 6-phosphate + Orthophosphate (R00762, EC 3.1.3.11). Catalysed by fructose-1,6-bisphosphatase II: ENC_00850; fructose-1,6-bisphosphatase I: ENC_43400.

Reaction sequence 9
Step 1: GTP <=> Formamidopyrimidine nucleoside triphosphate. GTP + H2O <=> Formamidopyrimidine nucleoside triphosphate (R00428, EC 3.5.4.16). Catalysed by GTP cyclohydrolase IA: ENC_40160.
Step 2: Formamidopyrimidine nucleoside triphosphate <=> 2,5-Diaminopyrimidine nucleoside triphosphate. Formamidopyrimidine nucleoside triphosphate + H2O <=> 2,5-Diaminopyrimidine nucleoside triphosphate + Formate (R05046, EC 3.5.4.16). Catalysed by GTP cyclohydrolase IA: ENC_40160.
Step 3: 2,5-Diaminopyrimidine nucleoside triphosphate <=> 2,5-Diamino-6-(5'-triphosphoryl-3',4'-trihydroxy-2'-oxopentyl)-amino-4-oxopyrimidine (R05048, EC 3.5.4.16). Catalysed by GTP cyclohydrolase IA: ENC_40160.
Step 4: 2,5-Diamino-6-(5'-triphosphoryl-3',4'-trihydroxy-2'-oxopentyl)-amino-4-oxopyrimidine <=> 7,8-Dihydroneopterin 3'-triphosphate. 7,8-Dihydroneopterin 3'-triphosphate + H2O <=> 2,5-Diamino-6-(5'-triphosphoryl-3',4'-trihydroxy-2'-oxopentyl)-amino-4-oxopyrimidine (R04639, EC 3.5.4.16). Catalysed by GTP cyclohydrolase IA: ENC_40160.
Step 5: 7,8-Dihydroneopterin 3'-triphosphate <=> 6-Carboxy-5,6,7,8-tetrahydropterin. 7,8-Dihydroneopterin 3'-triphosphate + H2O <=> 6-Carboxy-5,6,7,8-tetrahydropterin + Acetaldehyde + Triphosphate (R09959, EC 4.1.2.50). Catalysed by 6-pyruvoyltetrahydropterin/6-carboxytetrahydropterin synthase: ENC_30130.
Step 6: 6-Carboxy-5,6,7,8-tetrahydropterin <=> 7-Carboxy-7-carbaguanine. 6-Carboxy-5,6,7,8-tetrahydropterin <=> 7-Carboxy-7-carbaguanine + Ammonia (R10002, EC 4.3.99.3). Catalysed by 7-carboxy-7-deazaguanine synthase: ENC_30180.
Step 7: 7-Carboxy-7-carbaguanine <=> 7-Cyano-7-carbaguanine. 2 ATP + Ammonia + 7-Carboxy-7-carbaguanine <=> 2 AMP + 2 Diphosphate + 7-Cyano-7-carbaguanine (R09978, EC 6.3.4.20). Catalysed by 7-cyano-7-deazaguanine synthase: ENC_23000.
Step 8: 7-Cyano-7-carbaguanine <=> 7-Aminomethyl-7-carbaguanine. 7-Aminomethyl-7-carbaguanine + 2 NADP+ <=> 7-Cyano-7-carbaguanine + 2 NADPH + 2 H+ (R07605, EC 1.7.1.13). Catalysed by 7-cyano-7-deazaguanine reductase: ENC_30390.

Reaction sequence 10
Step 1: Oxaloacetate + Acetyl-CoA <=> Citrate. Citrate + CoA <=> Acetyl-CoA + H2O + Oxaloacetate (R00351, EC 2.3.3.1). Catalysed by citrate synthase: ENC_20180.
Step 2: Citrate <=> Isocitrate. Citrate <=> cis-Aconitate + H2O (R01325, EC 4.2.1.3). Catalysed by aconitate hydratase 2 / 2-methylisocitrate dehydratase: ENC_46340. Then: Isocitrate <=> cis-Aconitate + H2O (R01900, EC 4.2.1.3). Catalysed by aconitate hydratase 2 / 2-methylisocitrate dehydratase: ENC_46340. Alternatively: Citrate <=> Isocitrate (R01324, EC 4.2.1.3). Catalysed by aconitate hydratase 2 / 2-methylisocitrate dehydratase: ENC_46340.
Step 3: Isocitrate <=> 2-Oxoglutarate. Isocitrate + NADP+ <=> Oxalosuccinate + NADPH + H+ (R01899, EC 1.1.1.42). Catalysed by isocitrate dehydrogenase: ENC_14990. Then: Oxalosuccinate <=> 2-Oxoglutarate + CO2 (R00268, EC 1.1.1.42). Catalysed by isocitrate dehydrogenase: ENC_14990. Alternatively: Isocitrate + NADP+ <=> 2-Oxoglutarate + CO2 + NADPH + H+ (R00267, EC 1.1.1.42). Catalysed by isocitrate dehydrogenase: ENC_14990.

Reaction sequence 11
Step 1: D-Fructose 6-phosphate <=> D-Glucosamine 6-phosphate. L-Glutamine + D-Fructose 6-phosphate <=> L-Glutamate + D-Glucosamine 6-phosphate (R00768, EC 2.6.1.16). Catalysed by glutamine---fructose-6-phosphate transaminase (isomerizing): ENC_04150.
Step 2: D-Glucosamine 6-phosphate <=> alpha-D-Glucosamine 1-phosphate. alpha-D-Glucosamine 1-phosphate <=> D-Glucosamine 6-phosphate (R02060, EC 5.4.2.10). Catalysed by phosphoglucosamine mutase: ENC_34110.
Step 3: alpha-D-Glucosamine 1-phosphate <=> N-Acetyl-alpha-D-glucosamine 1-phosphate. Acetyl-CoA + alpha-D-Glucosamine 1-phosphate <=> CoA + N-Acetyl-alpha-D-glucosamine 1-phosphate (R05332, EC 2.3.1.157). Catalysed by bifunctional UDP-N-acetylglucosamine pyrophosphorylase / glucosamine-1-phosphate N-acetyltransferase: ENC_04160.
Step 4: N-Acetyl-alpha-D-glucosamine 1-phosphate <=> UDP-N-acetyl-alpha-D-glucosamine. UTP + N-Acetyl-alpha-D-glucosamine 1-phosphate <=> Diphosphate + UDP-N-acetyl-alpha-D-glucosamine (R00416, EC 2.7.7.23). Catalysed by bifunctional UDP-N-acetylglucosamine pyrophosphorylase / glucosamine-1-phosphate N-acetyltransferase: ENC_04160.
Step 5: UDP-N-acetyl-alpha-D-glucosamine <=> UDP-N-acetyl-3-(1-carboxyvinyl)-D-glucosamine. Phosphoenolpyruvate + UDP-N-acetyl-alpha-D-glucosamine <=> UDP-N-acetyl-3-(1-carboxyvinyl)-D-glucosamine + Orthophosphate (R00660, EC 2.5.1.7). Catalysed by UDP-N-acetylglucosamine 1-carboxyvinyltransferase: ENC_34260.

This pathway is Metabolic pathways - Enterobacter hormaechei NCTC 9394.
KEGG pathway eclo01100
Class: Pathway map
